Alternate Carbon and Nitrogen source, Amines and Polyamines Metabolism in an organism or community that the file does not name
Subsystem of SRR9221955.asm1 (Gibbons-Lab/2021_microbiome_course_data), a genome-scale metabolic model of an organism or community that the file does not name. It holds 6 reactions and 2 genes.
The model file names no subsystems; reactions are grouped by the subsystem or pathway that their identifiers have in BiGG, VMH, KEGG or MetaCyc, so a group may be only a fragment of its pathway.

- Choline sulfate + H2O -> Choline + H+ + Sulfate in the cytosol. CHOLINE-SULFATASE-RXN (EC 3.1.6.6), encoded by k79_30_5.
- Creatine cytosol + H2O -> Sarcosine + Urea in the cytosol. Creatinase, encoded by k79_30_34.
- L-Carnitine + NAD+ -> 3 dehydrocarnitine + H+ + NADH in the cytosol. Carnitine 3 dehydrogenase, no gene assigned.
- 3 dehydrocarnitine + Succinyl-CoA -> 3 dehydrocarnitine coenzyme A + Succinate in the cytosol. 3 oxoacid CoA transferase  Succinyl CoA dehydrocarnitine, no gene assigned.
- CoA + 3 dehydrocarnitine coenzyme A <-> Acetyl-CoA + Glycine betaine coenzyme A in the cytosol. Glycine betaine CoA C acetyltransferase, no gene assigned.
- Glycine betaine coenzyme A + H2O -> CoA + Glycine betaine + H+ in the cytosol. Glycine betaine CoA thioesterase, no gene assigned.

Genes: k79_30_5, k79_30_34